AGORA2 Blautia nov ERR1022435: Fatty acid synthesis
Organism: Blautia nov ERR1022435
88 reactions and 7 genes.

1. Fatty-Acid- Coenzyme A Ligase (Tetradecanoate) (FACOAL140i), EC 6.2.1.3
   ATP + CoA + tetradecanoate (n-C14:0) -> AMP + Diphosphate + Tetradecanoyl-CoA (n-C14:0CoA)  (cytosol)
   Genes: ERR1022435.contigs.RAST.CDS.2981

2. C160 Fatty Acid Activation (FACOAL160i), EC 6.2.1.3
   ATP + CoA + Hexadecanoate (n-C16:0) -> AMP + Palmitoyl-CoA (n-C16:0CoA) + Diphosphate  (cytosol)
   Genes: ERR1022435.contigs.RAST.CDS.2981

3. Fatty-Acid- Coenzyme A Ligase (Hexadecenoate) (FACOAL161)
   ATP + CoA + Hexadecenoate (n-C16:1) <-> AMP + Hexadecenoyl-CoA (n-C16:1CoA) + Diphosphate  (cytosol)
   Genes: ERR1022435.contigs.RAST.CDS.2981

4. C180 Fatty Acid Activation (FACOAL180i), EC 6.2.1.3
   ATP + CoA + octadecanoate (n-C18:0) -> AMP + Diphosphate + Stearoyl-CoA (n-C18:0CoA)  (cytosol)
   Genes: ERR1022435.contigs.RAST.CDS.2981

5. C181 Fatty Acid Activation (FACOAL181i), EC 6.2.1.3
   ATP + CoA + octadecenoate (n-C18:1) -> AMP + Octadecenoyl-CoA (n-C18:1CoA) + Diphosphate  (cytosol)
   Genes: ERR1022435.contigs.RAST.CDS.2981

6. fatty-acid--CoA ligase (ANTEISO15) (FACOALAI15), EC 6.2.1.3
   ATP + CoA + Fatty acid (Anteiso-C15:0) <-> fa4coa,Anteiso-C15:0 CoA Anteisopentadecanoyl-CoA + AMP + Diphosphate  (cytosol)
   Genes: ERR1022435.contigs.RAST.CDS.2981

7. fatty-acid--CoA ligase (ANTEISO17) (FACOALAI17), EC 6.2.1.3
   ATP + CoA + Fatty acid (Anteiso-C17:0) <-> fa12coa,Anteiso-C17:0 CoA Anteisoheptadecanoyl-CoA + AMP + Diphosphate  (cytosol)
   Genes: ERR1022435.contigs.RAST.CDS.2981

8. fatty-acid--CoA ligase (ISO14) (FACOALI14), EC 6.2.1.3
   ATP + CoA + Fatty acid (Iso-C14:0) <-> AMP + fa1coa,Iso-C14:0 CoA Isotetradecanoyl-CoA + Diphosphate  (cytosol)
   Genes: ERR1022435.contigs.RAST.CDS.2981

9. fatty-acid--CoA ligase (ISO15) (FACOALI15), EC 6.2.1.3
   ATP + CoA + Fatty acid (Iso-C15:0) <-> AMP + fa3coa,Iso-C15:0 CoA Isopentadecanoyl-CoA + Diphosphate  (cytosol)
   Genes: ERR1022435.contigs.RAST.CDS.2981

10. fatty-acid--CoA ligase (ISO16) (FACOALI16), EC 6.2.1.3
   ATP + CoA + Fatty acid (iso-C16:0) <-> AMP + fa6coa,Iso-C16:0 CoA Isohexadecanoyl-CoA + Diphosphate  (cytosol)
   Genes: ERR1022435.contigs.RAST.CDS.2981

11. fatty-acid--CoA ligase (ISO17) (FACOALI17), EC 6.2.1.3
   ATP + CoA + Fatty acid (Iso-C17:0) <-> AMP + fa11coa, Iso-C17:0 CoA Isoheptadecanoyl-CoA + Diphosphate  (cytosol)
   Genes: ERR1022435.contigs.RAST.CDS.2981

12. 10-methyl-3-hydroxy-dodecanoyl-ACP hydro-lyase (3HAD10M12), EC 4.2.1.59
   10-methyl-3-hydroxy-dodecanoyl-ACP -> 10-methyl-trans-dodec-2-enoyl-ACP + H2O  (cytosol)

13. 10-methyl-trans-dodec-2-enoyl-ACPNAD+ oxidoreductase (A-specific) (EAR10M12x), EC 1.3.1.9
   10-methyl-trans-dodec-2-enoyl-ACP + H+ + NADH -> 10-methyl-dodecanoyl-ACP + NAD+  (cytosol)

14. 10-methyl-dodecanoyl-ACPmalonyl-[acyl-carrier-protein] C-acyltransferase (decarboxylating) (3OAS10M12), EC 2.3.1.41
   10-methyl-dodecanoyl-ACP + H+ + Malonyl-[acyl-carrier protein] -> 12-methyl-3-oxo-tetra-decanoyl-ACP + acyl carrier protein + CO2  (cytosol)
   Genes: ERR1022435.contigs.RAST.CDS.266 and ERR1022435.contigs.RAST.CDS.261

15. 12-methyl-3-oxo-tetra-decanoyl-ACPNADP+ oxidoreductase (3OAR12M14), EC 1.1.1.100
   12-methyl-3-oxo-tetra-decanoyl-ACP + H+ + NADPH <-> 12-methyl-3-hydroxy-tetra-decanoyl-ACP + NADP+  (cytosol)
   Genes: ERR1022435.contigs.RAST.CDS.265 or ERR1022435.contigs.RAST.CDS.1625 or ERR1022435.contigs.RAST.CDS.3101 or ERR1022435.contigs.RAST.CDS.633

16. 12-methyl-3-hydroxy-tetra-decanoyl-ACP hydro-lyase (3HAD12M14), EC 4.2.1.59
   12-methyl-3-hydroxy-tetra-decanoyl-ACP -> 12-methyl-trans-tetra-dec-2-enoyl-ACP + H2O  (cytosol)

17. 12-methyl-trans-tetra-dec-2-enoyl-ACPNAD+ oxidoreductase (A-specific) (EAR12M14x), EC 1.3.1.9
   12-methyl-trans-tetra-dec-2-enoyl-ACP + H+ + NADH -> 12-methyl-tetra-decanoyl-ACP + NAD+  (cytosol)

18. 12-methyl-tetra-decanoyl-ACPmalonyl-[acyl-carrier-protein] C-acyltransferase (decarboxylating) (3OAS12M14), EC 2.3.1.41
   12-methyl-tetra-decanoyl-ACP + H+ + Malonyl-[acyl-carrier protein] -> 14-methyl-3-oxo-hexa-decanoyl-ACP + acyl carrier protein + CO2  (cytosol)
   Genes: ERR1022435.contigs.RAST.CDS.266 and ERR1022435.contigs.RAST.CDS.261

19. 14-methyl-3-oxo-hexa-decanoyl-ACPNADP+ oxidoreductase (3OAR14M16), EC 1.1.1.100
   14-methyl-3-oxo-hexa-decanoyl-ACP + H+ + NADPH <-> 14-methyl-3-hydroxy-hexa-decanoyl-ACP + NADP+  (cytosol)
   Genes: ERR1022435.contigs.RAST.CDS.1625 or ERR1022435.contigs.RAST.CDS.265 or ERR1022435.contigs.RAST.CDS.633 or ERR1022435.contigs.RAST.CDS.3101

20. 14-methyl-3-hydroxy-hexa-decanoyl-ACP hydro-lyase (3HAD14M16), EC 4.2.1.59
   14-methyl-3-hydroxy-hexa-decanoyl-ACP -> 14-methyl-trans-hexa-dec-2-enoyl-ACP + H2O  (cytosol)

21. 14-methyl-trans-hexa-dec-2-enoyl-ACPNAD+ oxidoreductase (A-specific) (EAR14M16x), EC 1.3.1.9
   14-methyl-trans-hexa-dec-2-enoyl-ACP + H+ + NADH -> 14-methyl-hexa-decanoyl-ACP + NAD+  (cytosol)

22. Fatty-acyl-ACP synthase (n-C14:0ACP), reversed (FAS140ACPrev)
   acyl carrier protein + CO2 + H2O + Myristoyl-ACP (n-C14:0ACP) + 2 NADP+ -> Dodecanoyl-ACP (n-C12:0ACP) + 3 H+ + Malonyl-[acyl-carrier protein] + 2 NADPH  (cytosol)

23. 3-oxoacyl-[acyl-carrier-protein] synthase (n-C14:0) (3OAS140), EC 2.3.1.41
   Dodecanoyl-ACP (n-C12:0ACP) + H+ + Malonyl-[acyl-carrier protein] -> 3-Oxotetradecanoyl-[acyl-carrier protein] + acyl carrier protein + CO2  (cytosol)
   Genes: ERR1022435.contigs.RAST.CDS.261 and ERR1022435.contigs.RAST.CDS.266

24. 3-oxoacyl-[acyl-carrier-protein] reductase (n-C14:0) (3OAR140), EC 1.1.1.100
   3-Oxotetradecanoyl-[acyl-carrier protein] + H+ + NADPH <-> (R)-3-Hydroxytetradecanoyl-[acyl-carrier protein] + NADP+  (cytosol)
   Genes: ERR1022435.contigs.RAST.CDS.1625 or ERR1022435.contigs.RAST.CDS.265 or ERR1022435.contigs.RAST.CDS.633 or ERR1022435.contigs.RAST.CDS.3101

25. 3-oxoacyl-[acyl-carrier-protein] synthase (n-C10:0) (3OAS100), EC 2.3.1.41
   H+ + Malonyl-[acyl-carrier protein] + Octanoyl-ACP (n-C8:0ACP) -> 3-Oxodecanoyl-[acyl-carrier protein] + acyl carrier protein + CO2  (cytosol)
   Genes: ERR1022435.contigs.RAST.CDS.261 and ERR1022435.contigs.RAST.CDS.266

26. 3-oxoacyl-[acyl-carrier-protein] reductase (n-C10:0) (3OAR100), EC 1.1.1.100
   3-Oxodecanoyl-[acyl-carrier protein] + H+ + NADPH <-> (R)-3-Hydroxydecanoyl-[acyl-carrier protein] + NADP+  (cytosol)
   Genes: ERR1022435.contigs.RAST.CDS.265 or ERR1022435.contigs.RAST.CDS.1625 or ERR1022435.contigs.RAST.CDS.3101 or ERR1022435.contigs.RAST.CDS.633

27. 10-methyl-undecanoyl-ACPmalonyl-[acyl-carrier-protein] C-acyltransferase (decarboxylating) (3OAS10M11), EC 2.3.1.41
   10-methyl-undecanoyl-ACP + H+ + Malonyl-[acyl-carrier protein] -> 12-methyl-3-oxo-tridecanoyl-ACP + acyl carrier protein + CO2  (cytosol)
   Genes: ERR1022435.contigs.RAST.CDS.266 and ERR1022435.contigs.RAST.CDS.261

28. 12-methyl-3-oxo-tridecanoyl-ACPNADP+ oxidoreductase (3OAR12M13), EC 1.1.1.100
   12-methyl-3-oxo-tridecanoyl-ACP + H+ + NADPH <-> 12-methyl-3-hydroxy-tridecanoyl-ACP + NADP+  (cytosol)
   Genes: ERR1022435.contigs.RAST.CDS.265 or ERR1022435.contigs.RAST.CDS.1625 or ERR1022435.contigs.RAST.CDS.3101 or ERR1022435.contigs.RAST.CDS.633

29. 11-methyl-dodecanoyl-ACPmalonyl-[acyl-carrier-protein] C-acyltransferase (decarboxylating) (3OAS11M12), EC 2.3.1.41
   11-methyl-dodecanoyl-ACP + H+ + Malonyl-[acyl-carrier protein] -> 13-methyl-3-oxo-tetra-decanoyl-ACP + acyl carrier protein + CO2  (cytosol)
   Genes: ERR1022435.contigs.RAST.CDS.261 and ERR1022435.contigs.RAST.CDS.266

30. 13-methyl-3-oxo-tetra-decanoyl-ACPNADP+ oxidoreductase (3OAR13M14), EC 1.1.1.100
   13-methyl-3-oxo-tetra-decanoyl-ACP + H+ + NADPH <-> 13-methyl-3-hydroxy-tetra-decanoyl-ACP + NADP+  (cytosol)
   Genes: ERR1022435.contigs.RAST.CDS.1625 or ERR1022435.contigs.RAST.CDS.265 or ERR1022435.contigs.RAST.CDS.633 or ERR1022435.contigs.RAST.CDS.3101

31. 13-methyl-3-hydroxy-tetra-decanoyl-ACP hydro-lyase (3HAD13M14), EC 4.2.1.59
   13-methyl-3-hydroxy-tetra-decanoyl-ACP -> 13-methyl-trans-tetra-dec-2-enoyl-ACP + H2O  (cytosol)

32. 13-methyl-trans-tetra-dec-2-enoyl-ACPNAD+ oxidoreductase (A-specific) (EAR13M14x), EC 1.3.1.9
   13-methyl-trans-tetra-dec-2-enoyl-ACP + H+ + NADH -> 13-methyl-tetra-decanoyl-ACP + NAD+  (cytosol)

33. 13-methyl-tetra-decanoyl-ACPmalonyl-[acyl-carrier-protein] C-acyltransferase (decarboxylating) (3OAS13M14), EC 2.3.1.41
   13-methyl-tetra-decanoyl-ACP + H+ + Malonyl-[acyl-carrier protein] -> 15-methyl-3-oxo-hexa-decanoyl-ACP + acyl carrier protein + CO2  (cytosol)
   Genes: ERR1022435.contigs.RAST.CDS.261 and ERR1022435.contigs.RAST.CDS.266

34. 15-methyl-3-oxo-hexa-decanoyl-ACPNADP+ oxidoreductase (3OAR15M16), EC 1.1.1.100
   15-methyl-3-oxo-hexa-decanoyl-ACP + H+ + NADPH <-> 15-methyl-3-hydroxy-hexa-decanoyl-ACP + NADP+  (cytosol)
   Genes: ERR1022435.contigs.RAST.CDS.1625 or ERR1022435.contigs.RAST.CDS.265 or ERR1022435.contigs.RAST.CDS.633 or ERR1022435.contigs.RAST.CDS.3101

35. 15-methyl-3-hydroxy-hexa-decanoyl-ACP hydro-lyase (3HAD15M16), EC 4.2.1.59
   15-methyl-3-hydroxy-hexa-decanoyl-ACP -> 15-methyl-trans-hexa-dec-2-enoyl-ACP + H2O  (cytosol)

36. 15-methyl-trans-hexa-dec-2-enoyl-ACPNAD+ oxidoreductase (A-specific) (EAR15M16x), EC 1.3.1.9
   15-methyl-trans-hexa-dec-2-enoyl-ACP + H+ + NADH -> 15-methyl-hexa-decanoyl-ACP + NAD+  (cytosol)

37. 3-oxoacyl-[acyl-carrier-protein] synthase (n-C12:0) (3OAS120), EC 2.3.1.41
   Decanoyl-ACP (n-C10:0ACP) + H+ + Malonyl-[acyl-carrier protein] -> 3-Oxododecanoyl-[acyl-carrier protein] + acyl carrier protein + CO2  (cytosol)
   Genes: ERR1022435.contigs.RAST.CDS.261 and ERR1022435.contigs.RAST.CDS.266

38. 3-oxoacyl-[acyl-carrier-protein] reductase (n-C12:0) (3OAR120), EC 1.1.1.100
   3-Oxododecanoyl-[acyl-carrier protein] + H+ + NADPH <-> (R)-3-Hydroxydodecanoyl-[acyl-carrier protein] + NADP+  (cytosol)
   Genes: ERR1022435.contigs.RAST.CDS.3101 or ERR1022435.contigs.RAST.CDS.633 or ERR1022435.contigs.RAST.CDS.265 or ERR1022435.contigs.RAST.CDS.1625

39. 12-methyl-tridecanoyl-ACPmalonyl-[acyl-carrier-protein] C-acyltransferase (decarboxylating) (3OAS12M13), EC 2.3.1.41
   12-methyl-tridecanoyl-ACP + H+ + Malonyl-[acyl-carrier protein] -> 14-methyl-3-oxo-pentadecanoyl-ACP + acyl carrier protein + CO2  (cytosol)
   Genes: ERR1022435.contigs.RAST.CDS.266 and ERR1022435.contigs.RAST.CDS.261

40. 14-methyl-3-oxo-pentadecanoyl-ACPNADP+ oxidoreductase (3OAR14M15), EC 1.1.1.100
   14-methyl-3-oxo-pentadecanoyl-ACP + H+ + NADPH <-> 14-methyl-3-hydroxy-pentadecanoyl-ACP + NADP+  (cytosol)
   Genes: ERR1022435.contigs.RAST.CDS.265 or ERR1022435.contigs.RAST.CDS.1625 or ERR1022435.contigs.RAST.CDS.3101 or ERR1022435.contigs.RAST.CDS.633

41. 3-oxoacyl-[acyl-carrier-protein] synthase (n-C16:0) (3OAS160), EC 2.3.1.41
   H+ + Malonyl-[acyl-carrier protein] + Myristoyl-ACP (n-C14:0ACP) -> 3-Oxohexadecanoyl-[acyl-carrier protein] + acyl carrier protein + CO2  (cytosol)
   Genes: ERR1022435.contigs.RAST.CDS.261 and ERR1022435.contigs.RAST.CDS.266

42. 3-oxoacyl-[acyl-carrier-protein] reductase (n-C16:0) (3OAR160), EC 1.1.1.100
   3-Oxohexadecanoyl-[acyl-carrier protein] + H+ + NADPH <-> R-3-hydroxypalmitoyl-[acyl-carrier protein] + NADP+  (cytosol)
   Genes: ERR1022435.contigs.RAST.CDS.3101 or ERR1022435.contigs.RAST.CDS.633 or ERR1022435.contigs.RAST.CDS.265 or ERR1022435.contigs.RAST.CDS.1625

43. 3-oxoacyl-[acyl-carrier-protein] synthase (n-C18:0) (3OAS180), EC 2.3.1.41
   H+ + Malonyl-[acyl-carrier protein] + Palmitoyl-ACP (n-C16:0ACP) -> 3-Oxooctadecanoyl-[acyl-carrier protein] + acyl carrier protein + CO2  (cytosol)
   Genes: ERR1022435.contigs.RAST.CDS.261 and ERR1022435.contigs.RAST.CDS.266

44. 3-oxoacyl-[acyl-carrier-protein] reductase (n-C18:0) (3OAR180), EC 1.1.1.100
   3-Oxooctadecanoyl-[acyl-carrier protein] + H+ + NADPH <-> (R)-3-Hydroxyoctadecanoyl-[acyl-carrier protein] + NADP+  (cytosol)
   Genes: ERR1022435.contigs.RAST.CDS.3101 or ERR1022435.contigs.RAST.CDS.633 or ERR1022435.contigs.RAST.CDS.265 or ERR1022435.contigs.RAST.CDS.1625

45. 2-methylpropionyl-ACPmalonyl-[acyl-carrier-protein] C-acyltransferase (decarboxylating) (3OAS2M3), EC 2.3.1.41
   2-methylpropionyl-ACP,isobutyryl-ACP + H+ + Malonyl-[acyl-carrier protein] -> 4-methyl-3-oxo-pentanoyl-ACP + acyl carrier protein + CO2  (cytosol)
   Genes: ERR1022435.contigs.RAST.CDS.261 and ERR1022435.contigs.RAST.CDS.266

46. 4-methyl-3-oxo-pentanoyl-ACPNADP+ oxidoreductase (3OAR4M5), EC 1.1.1.100
   4-methyl-3-oxo-pentanoyl-ACP + H+ + NADPH <-> 4-methyl-3-hydroxy-pentanoyl-ACP + NADP+  (cytosol)
   Genes: ERR1022435.contigs.RAST.CDS.265 or ERR1022435.contigs.RAST.CDS.1625 or ERR1022435.contigs.RAST.CDS.3101 or ERR1022435.contigs.RAST.CDS.633

47. 3-methylbutanoyl-ACPmalonyl-[acyl-carrier-protein] C-acyltransferase (decarboxylating) (3OAS3M4), EC 2.3.1.41
   3-methylbutanoyl-ACP,isovaleryl-ACP + H+ + Malonyl-[acyl-carrier protein] -> 5-methyl-3-oxo-hexanoyl-ACP + acyl carrier protein + CO2  (cytosol)
   Genes: ERR1022435.contigs.RAST.CDS.261 and ERR1022435.contigs.RAST.CDS.266

48. 5-methyl-3-oxo-hexanoyl-ACPNADP+ oxidoreductase (3OAR5M6), EC 1.1.1.100
   5-methyl-3-oxo-hexanoyl-ACP + H+ + NADPH <-> 5-methyl-3-hydroxy-hexanoyl-ACP + NADP+  (cytosol)
   Genes: ERR1022435.contigs.RAST.CDS.3101 or ERR1022435.contigs.RAST.CDS.633 or ERR1022435.contigs.RAST.CDS.265 or ERR1022435.contigs.RAST.CDS.1625

49. 5-methyl-3-hydroxy-hexanoyl-ACP hydro-lyase (3HAD5M6), EC 4.2.1.59
   5-methyl-3-hydroxy-hexanoyl-ACP -> 5-methyl-trans-hex-2-enoyl-ACP + H2O  (cytosol)

50. 5-methyl-trans-hex-2-enoyl-ACPNAD+ oxidoreductase (A-specific) (EAR5M6x), EC 1.3.1.9
   5-methyl-trans-hex-2-enoyl-ACP + H+ + NADH -> 5-methyl-hexanoyl-ACP + NAD+  (cytosol)

51. 5-methyl-hexanoyl-ACPmalonyl-[acyl-carrier-protein] C-acyltransferase (decarboxylating) (3OAS5M6), EC 2.3.1.41
   5-methyl-hexanoyl-ACP + H+ + Malonyl-[acyl-carrier protein] -> 7-methyl-3-oxo-octanoyl-ACP + acyl carrier protein + CO2  (cytosol)
   Genes: ERR1022435.contigs.RAST.CDS.266 and ERR1022435.contigs.RAST.CDS.261

52. 7-methyl-3-oxo-octanoyl-ACPNADP+ oxidoreductase (3OAR7M8), EC 1.1.1.100
   7-methyl-3-oxo-octanoyl-ACP + H+ + NADPH <-> 7-methyl-3-hydroxy-octanoyl-ACP + NADP+  (cytosol)
   Genes: ERR1022435.contigs.RAST.CDS.3101 or ERR1022435.contigs.RAST.CDS.633 or ERR1022435.contigs.RAST.CDS.265 or ERR1022435.contigs.RAST.CDS.1625

53. 7-methyl-3-hydroxy-octanoyl-ACP hydro-lyase (3HAD7M8), EC 4.2.1.59
   7-methyl-3-hydroxy-octanoyl-ACP -> 7-methyl-trans-oct-2-enoyl-ACP + H2O  (cytosol)

54. 7-methyl-trans-oct-2-enoyl-ACPNAD+ oxidoreductase (A-specific) (EAR7M8x), EC 1.3.1.9
   7-methyl-trans-oct-2-enoyl-ACP + H+ + NADH -> 7-methyl-octanoyl-ACP + NAD+  (cytosol)

55. 7-methyl-octanoyl-ACPmalonyl-[acyl-carrier-protein] C-acyltransferase (decarboxylating) (3OAS7M8), EC 2.3.1.41
   7-methyl-octanoyl-ACP + H+ + Malonyl-[acyl-carrier protein] -> 9-methyl-3-oxo-decanoyl-ACP + acyl carrier protein + CO2  (cytosol)
   Genes: ERR1022435.contigs.RAST.CDS.261 and ERR1022435.contigs.RAST.CDS.266

56. 9-methyl-3-oxo-decanoyl-ACPNADP+ oxidoreductase (3OAR9M10), EC 1.1.1.100
   9-methyl-3-oxo-decanoyl-ACP + H+ + NADPH <-> 9-methyl-3-hydroxy-decanoyl-ACP + NADP+  (cytosol)
   Genes: ERR1022435.contigs.RAST.CDS.1625 or ERR1022435.contigs.RAST.CDS.265 or ERR1022435.contigs.RAST.CDS.633 or ERR1022435.contigs.RAST.CDS.3101

57. 9-methyl-3-hydroxy-decanoyl-ACP hydro-lyase (3HAD9M10), EC 4.2.1.59
   9-methyl-3-hydroxy-decanoyl-ACP -> 9-methyl-trans-dec-2-enoyl-ACP + H2O  (cytosol)

58. 9-methyl-trans-dec-2-enoyl-ACPNAD+ oxidoreductase (A-specific) (EAR9M10x), EC 1.3.1.9
   9-methyl-trans-dec-2-enoyl-ACP + H+ + NADH -> 9-methyl-decanoyl-ACP + NAD+  (cytosol)

59. 9-methyl-decanoyl-ACPmalonyl-[acyl-carrier-protein] C-acyltransferase (decarboxylating) (3OAS9M10), EC 2.3.1.41
   9-methyl-decanoyl-ACP + H+ + Malonyl-[acyl-carrier protein] -> 11-methyl-3-oxo-dodecanoyl-ACP + acyl carrier protein + CO2  (cytosol)
   Genes: ERR1022435.contigs.RAST.CDS.261 and ERR1022435.contigs.RAST.CDS.266

60. 11-methyl-3-oxo-dodecanoyl-ACPNADP+ oxidoreductase (3OAR11M12), EC 1.1.1.100
   11-methyl-3-oxo-dodecanoyl-ACP + H+ + NADPH <-> 11-methyl-3-hydroxy-dodecanoyl-ACP + NADP+  (cytosol)
   Genes: ERR1022435.contigs.RAST.CDS.3101 or ERR1022435.contigs.RAST.CDS.633 or ERR1022435.contigs.RAST.CDS.265 or ERR1022435.contigs.RAST.CDS.1625

61. 11-methyl-3-hydroxy-dodecanoyl-ACP hydro-lyase (3HAD11M12), EC 4.2.1.59
   11-methyl-3-hydroxy-dodecanoyl-ACP -> 11-methyl-trans-dodec-2-enoyl-ACP + H2O  (cytosol)

62. 11-methyl-trans-dodec-2-enoyl-ACPNAD+ oxidoreductase (A-specific) (EAR11M12x), EC 1.3.1.9
   11-methyl-trans-dodec-2-enoyl-ACP + H+ + NADH -> 11-methyl-dodecanoyl-ACP + NAD+  (cytosol)

63. 4-methyl-3-oxo-hexanoyl-ACPmalonyl-[acyl-carrier-protein] C-acyltransferase (decarboxylating) (3OAS4M3O6), EC 2.3.1.41
   2-methylbutanoyl-ACP,2-methylbutyryl-ACP + H+ + Malonyl-[acyl-carrier protein] -> 4-methyl-3-oxo-hexanoyl-ACP + acyl carrier protein + CO2  (cytosol)
   Genes: ERR1022435.contigs.RAST.CDS.266 and ERR1022435.contigs.RAST.CDS.261

64. 4-methyl-3-oxo-hexanoyl-ACPNADP+ oxidoreductase (3OAR4M6), EC 1.1.1.100
   4-methyl-3-oxo-hexanoyl-ACP + H+ + NADPH <-> 4-methyl-3-hydroxy-hexanoyl-ACP + NADP+  (cytosol)
   Genes: ERR1022435.contigs.RAST.CDS.1625 or ERR1022435.contigs.RAST.CDS.265 or ERR1022435.contigs.RAST.CDS.633 or ERR1022435.contigs.RAST.CDS.3101

65. 4-methyl-3-hydroxy-hexanoyl-ACP hydro-lyase (3HAD4M6), EC 4.2.1.59
   4-methyl-3-hydroxy-hexanoyl-ACP -> 4-methyl-trans-hex-2-enoyl-ACP + H2O  (cytosol)

66. 4-methyl-trans-hex-2-enoyl-ACPNAD+ oxidoreductase (A-specific) (EAR4M6x), EC 1.3.1.9
   4-methyl-trans-hex-2-enoyl-ACP + H+ + NADH -> 4-methyl-hexanoyl-ACP + NAD+  (cytosol)

67. 4-methyl-hexanoyl-ACPmalonyl-[acyl-carrier-protein] C-acyltransferase (decarboxylating) (3OAS4M6), EC 2.3.1.41
   4-methyl-hexanoyl-ACP + H+ + Malonyl-[acyl-carrier protein] -> 6-methyl-3-oxo-octanoyl-ACP + acyl carrier protein + CO2  (cytosol)
   Genes: ERR1022435.contigs.RAST.CDS.261 and ERR1022435.contigs.RAST.CDS.266

68. 6-methyl-3-oxo-octanoyl-ACPNADP+ oxidoreductase (3OAR6M8), EC 1.1.1.100
   6-methyl-3-oxo-octanoyl-ACP + H+ + NADPH <-> 6-methyl-3-hydroxy-octanoyl-ACP + NADP+  (cytosol)
   Genes: ERR1022435.contigs.RAST.CDS.3101 or ERR1022435.contigs.RAST.CDS.633 or ERR1022435.contigs.RAST.CDS.265 or ERR1022435.contigs.RAST.CDS.1625

69. 6-methyl-3-hydroxy-octanoyl-ACP hydro-lyase (3HAD6M8), EC 4.2.1.59
   6-methyl-3-hydroxy-octanoyl-ACP -> 6-methyl-trans-oct-2-enoyl-ACP + H2O  (cytosol)

70. 6-methyl-trans-oct-2-enoyl-ACPNAD+ oxidoreductase (A-specific) (EAR6M8x), EC 1.3.1.9
   6-methyl-trans-oct-2-enoyl-ACP + H+ + NADH -> 6-methyl-octanoyl-ACP + NAD+  (cytosol)

71. 6-methyl-octanoyl-ACPmalonyl-[acyl-carrier-protein] C-acyltransferase (decarboxylating) (3OAS6M8), EC 2.3.1.41
   6-methyl-octanoyl-ACP + H+ + Malonyl-[acyl-carrier protein] -> 8-methyl-3-oxo-decanoyl-ACP + acyl carrier protein + CO2  (cytosol)
   Genes: ERR1022435.contigs.RAST.CDS.266 and ERR1022435.contigs.RAST.CDS.261

72. 8-methyl-3-oxo-decanoyl-ACPNADP+ oxidoreductase (3OAR8M10), EC 1.1.1.100
   8-methyl-3-oxo-decanoyl-ACP + H+ + NADPH <-> 8-methyl-3-hydroxy-decanoyl-ACP + NADP+  (cytosol)
   Genes: ERR1022435.contigs.RAST.CDS.1625 or ERR1022435.contigs.RAST.CDS.265 or ERR1022435.contigs.RAST.CDS.633 or ERR1022435.contigs.RAST.CDS.3101

73. 8-methyl-3-hydroxy-decanoyl-ACP hydro-lyase (3HAD8M10), EC 4.2.1.59
   8-methyl-3-hydroxy-decanoyl-ACP -> 8-methyl-trans-dec-2-enoyl-ACP + H2O  (cytosol)

74. 8-methyl-trans-dec-2-enoyl-ACPNAD+ oxidoreductase (A-specific) (EAR8M10x), EC 1.3.1.9
   8-methyl-trans-dec-2-enoyl-ACP + H+ + NADH -> 8-methyl-decanoyl-ACP + NAD+  (cytosol)

75. 8-methyl-decanoyl-ACPmalonyl-[acyl-carrier-protein] C-acyltransferase (decarboxylating) (3OAS8M10), EC 2.3.1.41
   8-methyl-decanoyl-ACP + H+ + Malonyl-[acyl-carrier protein] -> 10-methyl-3-oxo-dodecanoyl-ACP + acyl carrier protein + CO2  (cytosol)
   Genes: ERR1022435.contigs.RAST.CDS.266 and ERR1022435.contigs.RAST.CDS.261

76. 10-methyl-3-oxo-dodecanoyl-ACPNADP+ oxidoreductase (3OAR10M12), EC 1.1.1.100
   10-methyl-3-oxo-dodecanoyl-ACP + H+ + NADPH <-> 10-methyl-3-hydroxy-dodecanoyl-ACP + NADP+  (cytosol)
   Genes: ERR1022435.contigs.RAST.CDS.1625 or ERR1022435.contigs.RAST.CDS.265 or ERR1022435.contigs.RAST.CDS.633 or ERR1022435.contigs.RAST.CDS.3101

77. 4-methyl-pentanoyl-ACPmalonyl-[acyl-carrier-protein] C-acyltransferase (decarboxylating) (3OAS4M5), EC 2.3.1.41
   4-methyl-pentanoyl-ACP + H+ + Malonyl-[acyl-carrier protein] -> 6-methyl-3-oxo-heptanoyl-ACP + acyl carrier protein + CO2  (cytosol)
   Genes: ERR1022435.contigs.RAST.CDS.266 and ERR1022435.contigs.RAST.CDS.261

78. 6-methyl-3-oxo-heptanoyl-ACPNADP+ oxidoreductase (3OAR6M7), EC 1.1.1.100
   6-methyl-3-oxo-heptanoyl-ACP + H+ + NADPH <-> 6-methyl-3-hydroxy-heptanoyl-ACP + NADP+  (cytosol)
   Genes: ERR1022435.contigs.RAST.CDS.265 or ERR1022435.contigs.RAST.CDS.1625 or ERR1022435.contigs.RAST.CDS.3101 or ERR1022435.contigs.RAST.CDS.633

79. 3-oxoacyl-[acyl-carrier-protein] synthase (n-C6:0) (3OAS60), EC 2.3.1.41
   Butyryl-ACP (n-C4:0ACP) + H+ + Malonyl-[acyl-carrier protein] -> 3-Oxohexanoyl-[acyl-carrier protein] + acyl carrier protein + CO2  (cytosol)
   Genes: ERR1022435.contigs.RAST.CDS.266 and ERR1022435.contigs.RAST.CDS.261

80. 3-oxoacyl-[acyl-carrier-protein] reductase (n-C6:0) (3OAR60), EC 1.1.1.100
   3-Oxohexanoyl-[acyl-carrier protein] + H+ + NADPH <-> (R)-3-Hydroxyhexanoyl-[acyl-carrier protein] + NADP+  (cytosol)
   Genes: ERR1022435.contigs.RAST.CDS.633 or ERR1022435.contigs.RAST.CDS.3101 or ERR1022435.contigs.RAST.CDS.1625 or ERR1022435.contigs.RAST.CDS.265

81. 6-methyl-heptanoyl-ACPmalonyl-[acyl-carrier-protein] C-acyltransferase (decarboxylating) (3OAS6M7), EC 2.3.1.41
   6-methyl-heptanoyl-ACP + H+ + Malonyl-[acyl-carrier protein] -> 8-methyl-3-oxo-nonanoyl-ACP + acyl carrier protein + CO2  (cytosol)
   Genes: ERR1022435.contigs.RAST.CDS.266 and ERR1022435.contigs.RAST.CDS.261

82. 8-methyl-3-oxo-nonanoyl-ACPNADP+ oxidoreductase (3OAR8M9), EC 1.1.1.100
   8-methyl-3-oxo-nonanoyl-ACP + H+ + NADPH <-> 8-methyl-3-hydroxy-nonanoyl-ACP + NADP+  (cytosol)
   Genes: ERR1022435.contigs.RAST.CDS.265 or ERR1022435.contigs.RAST.CDS.1625 or ERR1022435.contigs.RAST.CDS.3101 or ERR1022435.contigs.RAST.CDS.633

83. 3-oxoacyl-[acyl-carrier-protein] synthase (n-C8:0) (3OAS80), EC 2.3.1.41
   H+ + Hexanoyl-ACP (n-C6:0ACP) + Malonyl-[acyl-carrier protein] -> 3-Oxooctanoyl-[acyl-carrier protein] + acyl carrier protein + CO2  (cytosol)
   Genes: ERR1022435.contigs.RAST.CDS.261 and ERR1022435.contigs.RAST.CDS.266

84. 3-oxoacyl-[acyl-carrier-protein] reductase (n-C8:0) (3OAR80), EC 1.1.1.100
   3-Oxooctanoyl-[acyl-carrier protein] + H+ + NADPH <-> (R)-3-Hydroxyoctanoyl-[acyl-carrier protein] + NADP+  (cytosol)
   Genes: ERR1022435.contigs.RAST.CDS.633 or ERR1022435.contigs.RAST.CDS.3101 or ERR1022435.contigs.RAST.CDS.1625 or ERR1022435.contigs.RAST.CDS.265

85. 8-methyl-nonanoyl-ACPmalonyl-[acyl-carrier-protein] C-acyltransferase (decarboxylating) (3OAS8M9), EC 2.3.1.41
   8-methyl-nonanoyl-ACP + H+ + Malonyl-[acyl-carrier protein] -> 10-methyl-3-oxo-undecanoyl-ACP + acyl carrier protein + CO2  (cytosol)
   Genes: ERR1022435.contigs.RAST.CDS.261 and ERR1022435.contigs.RAST.CDS.266

86. 10-methyl-3-oxo-undecanoyl-ACPNADP+ oxidoreductase (3OAR10M11), EC 1.1.1.100
   10-methyl-3-oxo-undecanoyl-ACP + H+ + NADPH <-> 10-methyl-3-hydroxy-undecanoyl-ACP + NADP+  (cytosol)
   Genes: ERR1022435.contigs.RAST.CDS.3101 or ERR1022435.contigs.RAST.CDS.633 or ERR1022435.contigs.RAST.CDS.265 or ERR1022435.contigs.RAST.CDS.1625

87. beta-ketoacyl-ACP synthase (KAS14), EC 2.3.1.41
   Acetyl-ACP + H+ + Malonyl-[acyl-carrier protein] -> acyl carrier protein + Acetoacetyl-ACP + CO2  (cytosol)
   Genes: ERR1022435.contigs.RAST.CDS.266 and ERR1022435.contigs.RAST.CDS.261

88. 3-oxoacyl-[acyl-carrier-protein] reductase (n-C4:0) (3OAR40), EC 1.1.1.100
   Acetoacetyl-ACP + H+ + NADPH <-> (3R)-3-Hydroxyacyl-[acyl-carrier protein] + NADP+  (cytosol)
   Genes: ERR1022435.contigs.RAST.CDS.265 or ERR1022435.contigs.RAST.CDS.1625 or ERR1022435.contigs.RAST.CDS.3101 or ERR1022435.contigs.RAST.CDS.633

Genes: ERR1022435.contigs.RAST.CDS.265, ERR1022435.contigs.RAST.CDS.1625, ERR1022435.contigs.RAST.CDS.3101, ERR1022435.contigs.RAST.CDS.633, ERR1022435.contigs.RAST.CDS.261, ERR1022435.contigs.RAST.CDS.266, ERR1022435.contigs.RAST.CDS.2981